draft (petemeng/metagenomics-best-practices): Pyrimidine metabolism
Organism: an organism or community that the file does not name
6 reactions and 3 genes.
The model file names no subsystems; reactions are grouped by the subsystem or pathway that their identifiers have in BiGG, VMH, KEGG or MetaCyc, so a group may be only a fragment of its pathway.

1. DCTP deaminase, EC 3.5.4.13
   CTP + H2O + H+ -> Ammonium + UTP  (cytosol)
   Genes: SGB_010__k141_7626_122

2. Nucleoside-triphosphatase (UTP), EC 3.1.3.2, 3.6.1.15, 3.6.1.39, 3.6.1.5
   H2O + UTP -> H+ + Phosphate + UDP  (cytosol)
   Genes: SGB_010__k141_21780_27

3. Dihydropyrimidinase, EC 3.5.2.2
   5,6-dihydrouracil + H2O -> N-Carbamoyl-beta-alanine + H+  (cytosol)

4. Beta-ureidopropionase, EC 3.5.1.6
   N-Carbamoyl-beta-alanine + H2O + 2 H+ -> Beta-Alanine + CO2 + Ammonium  (cytosol)

5. Pyruvate kinase(5), EC 2.7.1.40
   H+ + IDP + Phosphoenolpyruvate -> ITP + Pyruvate  (cytosol)
   Genes: SGB_010__k141_52724_10

6. Thymidylate synthase (FAD dependent), EC 2.1.1.148
   DUMP + H+ + 5,10-Methylenetetrahydrofolate + NADPH -> DTMP + NADP+ + 5,6,7,8-Tetrahydrofolate  (cytosol)

Genes: SGB_010__k141_7626_122, SGB_010__k141_21780_27, SGB_010__k141_52724_10